Carbon metabolism - Meiothermus ruber DSM 1279
KEGG pathway mre01200
Organism: Meiothermus ruber DSM 1279 (Prokaryotes > Bacteria > Deinococcota > Meiothermus)
Projected from a reference pathway through KEGG orthologs, so not all of it need apply to this organism.
Class: Pathway map

[Glycolysis (Embden-Meyerhof pathway), glucose => pyruvate (module M00001, complete in this genome)]
Step 1: alpha-D-Glucose => alpha-D-Glucose 6-phosphate. ATP + alpha-D-Glucose <=> ADP + alpha-D-Glucose 6-phosphate (R01786, EC 2.7.1.2). Catalysed by glucokinase: K649_02090.
Step 2: alpha-D-Glucose 6-phosphate <=> D-Fructose 6-phosphate (R13199, EC 5.3.1.9). Catalysed by glucose-6-phosphate isomerase: K649_08520.
Step 3: D-Fructose 6-phosphate => D-Fructose 1,6-bisphosphate. ATP + D-Fructose 6-phosphate <=> ADP + D-Fructose 1,6-bisphosphate (R00756, EC 2.7.1.11). Catalysed by 6-phosphofructokinase 1: K649_02725, K649_06035.
Step 4: D-Fructose 1,6-bisphosphate <=> Glycerone phosphate + D-Glyceraldehyde 3-phosphate (R01068, EC 4.1.2.13). Catalysed by fructose-bisphosphate aldolase, class II: K649_06040, K649_08160; fructose-bisphosphate aldolase, class I: K649_06045.
Step 5: Glycerone phosphate <=> D-Glyceraldehyde 3-phosphate. D-Glyceraldehyde 3-phosphate <=> Glycerone phosphate (R01015, EC 5.3.1.1). Catalysed by triosephosphate isomerase (TIM): tpiA (K649_14960).
Step 6: D-Glyceraldehyde 3-phosphate <=> 3-Phospho-D-glyceroyl phosphate. D-Glyceraldehyde 3-phosphate + Orthophosphate + NAD+ <=> 3-Phospho-D-glyceroyl phosphate + NADH + H+ (R01061, EC 1.2.1.12). Catalysed by glyceraldehyde 3-phosphate dehydrogenase (phosphorylating): K649_04365.
Step 7: 3-Phospho-D-glyceroyl phosphate <=> 3-Phospho-D-glycerate. ATP + 3-Phospho-D-glycerate <=> ADP + 3-Phospho-D-glyceroyl phosphate (R01512, EC 2.7.2.3). Catalysed by phosphoglycerate kinase: K649_04360.
Step 8: 3-Phospho-D-glycerate <=> 2-Phospho-D-glycerate. 2-Phospho-D-glycerate <=> 3-Phospho-D-glycerate (R01518, EC 5.4.2.11, 5.4.2.12). Catalysed by 2,3-bisphosphoglycerate-dependent phosphoglycerate mutase: K649_07995; 2,3-bisphosphoglycerate-independent phosphoglycerate mutase: K649_05180; 2,3-bisphosphoglycerate-dependent phosphoglycerate mutase: K649_00785, K649_06855; 2,3-bisphosphoglycerate-independent phosphoglycerate mutase: K649_01955.
Step 9: 2-Phospho-D-glycerate <=> Phosphoenolpyruvate. 2-Phospho-D-glycerate <=> Phosphoenolpyruvate + H2O (R00658, EC 4.2.1.11). Catalysed by enolase 1/2/3: eno (K649_07215).
Step 10: Phosphoenolpyruvate => Pyruvate. ATP + Pyruvate <=> ADP + Phosphoenolpyruvate (R00200, EC 2.7.1.40). Catalysed by pyruvate kinase: K649_07210.

[Pentose phosphate pathway, non-oxidative phase, fructose-6P => ribose-5P (module M00007, complete in this genome)]
Step 1: D-Fructose 6-phosphate + D-Glyceraldehyde 3-phosphate <=> D-Erythrose 4-phosphate + D-Xylulose 5-phosphate (R01067, EC 2.2.1.1). Catalysed by transketolase: K649_13420.
Step 2: D-Erythrose 4-phosphate + D-Fructose 6-phosphate <=> Sedoheptulose 7-phosphate + D-Glyceraldehyde 3-phosphate. Sedoheptulose 7-phosphate + D-Glyceraldehyde 3-phosphate <=> D-Erythrose 4-phosphate + D-Fructose 6-phosphate (R08575, EC 2.2.1.2). Catalysed by transaldolase: K649_06465.
Step 3: Sedoheptulose 7-phosphate + D-Glyceraldehyde 3-phosphate <=> D-Ribose 5-phosphate + D-Xylulose 5-phosphate (R01641, EC 2.2.1.1). Catalysed by transketolase: K649_13420.
Step 4: D-Xylulose 5-phosphate <=> D-Ribulose 5-phosphate. D-Ribulose 5-phosphate <=> D-Xylulose 5-phosphate (R01529, EC 5.1.3.1). Catalysed by ribulose-phosphate 3-epimerase: K649_08155.
Step 5: D-Ribulose 5-phosphate <=> D-Ribose 5-phosphate. D-Ribose 5-phosphate <=> D-Ribulose 5-phosphate (R01056, EC 5.3.1.6). Catalysed by ribose 5-phosphate isomerase A: K649_06405.

[Glyoxylate cycle (module M00012, complete in this genome)]
Step 1: Acetyl-CoA + Oxaloacetate <=> Citrate. Citrate + CoA <=> Acetyl-CoA + H2O + Oxaloacetate (R00351, EC 2.3.3.1). Catalysed by citrate synthase: K649_13930.
Step 2: Citrate => cis-Aconitate. Citrate <=> cis-Aconitate + H2O (R01325, EC 4.2.1.3). Catalysed by aconitate hydratase: K649_05780.
Step 3: cis-Aconitate => Isocitrate. Isocitrate <=> cis-Aconitate + H2O (R01900, EC 4.2.1.3). Catalysed by aconitate hydratase: K649_05780.
Step 4: Isocitrate => Glyoxylate. Isocitrate <=> Succinate + Glyoxylate (R00479, EC 4.1.3.1). Catalysed by isocitrate/methylisocitrate lyase: K649_03475.
Step 5: Acetyl-CoA + Glyoxylate <=> (S)-Malate. (S)-Malate + CoA <=> Acetyl-CoA + H2O + Glyoxylate (R00472, EC 2.3.3.9). Catalysed by malate synthase: K649_09905.
Step 6: (S)-Malate <=> Oxaloacetate. (S)-Malate + NAD+ <=> Oxaloacetate + NADH + H+ (R00342, EC 1.1.1.37). Catalysed by malate dehydrogenase: K649_04530.

[Glycine cleavage system (module M00621, complete in this genome)]
Step 1: Glycine + Lipoylprotein <=> [Protein]-S8-aminomethyldihydrolipoyllysine + CO2 (R03425, EC 1.4.4.2). Catalysed by glycine cleavage system P protein (glycine dehydrogenase): K649_14010.
Step 2: [Protein]-S8-aminomethyldihydrolipoyllysine + Tetrahydrofolate <=> Dihydrolipoylprotein + 5,10-Methylenetetrahydrofolate + Ammonia (R04125, EC 2.1.2.10). Catalysed by glycine cleavage system T protein (aminomethyltransferase): K649_14000.
Step 3: Dihydrolipoylprotein => Lipoylprotein. Dihydrolipoylprotein + NAD+ <=> Lipoylprotein + NADH + H+ (R03815, EC 1.8.1.4). Catalysed by dihydrolipoyl dehydrogenase: K649_10915, K649_14900.
Step 4: From the substrate of step 2: Glycine + Tetrahydrofolate => Ammonia + 5,10-Methylenetetrahydrofolate. Glycine + Tetrahydrofolate + NAD+ <=> 5,10-Methylenetetrahydrofolate + Ammonia + CO2 + NADH + H+ (R01221, EC 1.4.1.27). Catalysed by glycine cleavage system P protein (glycine dehydrogenase): K649_14010; dihydrolipoyl dehydrogenase: K649_10915, K649_14900; glycine cleavage system T protein (aminomethyltransferase): K649_14000; glycine cleavage system H protein: K649_14005.

[Citrate cycle, first carbon oxidation, oxaloacetate => 2-oxoglutarate (module M00010, complete in this genome)]
Step 1: Oxaloacetate + Acetyl-CoA <=> Citrate. Reaction R00351 (K649_13930), as in step 1 of module M00012.
Step 2: Citrate => Isocitrate. Reaction R01325 (K649_05780), as in step 2 of module M00012. Then: Reaction R01900 (K649_05780), as in step 3 of module M00012. Alternatively: Citrate <=> Isocitrate (R01324, EC 4.2.1.3). Catalysed by aconitate hydratase: K649_05780.
Step 3: Isocitrate => 2-Oxoglutarate. Isocitrate + NADP+ <=> Oxalosuccinate + NADPH + H+ (R01899, EC 1.1.1.42). Catalysed by isocitrate dehydrogenase: K649_05315, K649_15035. Then: Oxalosuccinate <=> 2-Oxoglutarate + CO2 (R00268, EC 1.1.1.42). Catalysed by isocitrate dehydrogenase: K649_05315, K649_15035. Alternatively: Isocitrate + NADP+ <=> 2-Oxoglutarate + CO2 + NADPH + H+ (R00267, EC 1.1.1.42). Catalysed by isocitrate dehydrogenase: K649_05315, K649_15035.

[Cysteine biosynthesis, serine => cysteine (module M00021, complete in this genome)]
Step 1: L-Serine => O-Acetyl-L-serine. L-Serine + Acetyl-CoA <=> O-Acetyl-L-serine + CoA (R00586, EC 2.3.1.30). Catalysed by serine O-acetyltransferase: K649_03015.
Step 2: O-Acetyl-L-serine + Hydrogen sulfide => L-Cysteine. O-Acetyl-L-serine + Hydrogen sulfide <=> L-Cysteine + Acetate (R00897, EC 2.5.1.47). Catalysed by cysteine synthase: K649_14285.

[Reductive pentose phosphate cycle (Calvin cycle) (module M00165, partly present)]
Step 1: CO2 + D-Ribulose 1,5-bisphosphate => 3-Phospho-D-glycerate. Reaction R00024. No gene is listed for this step.
Step 2: 3-Phospho-D-glycerate <=> 3-Phospho-D-glyceroyl phosphate. Reaction R01512 (K649_04360), as in step 7 of module M00001.
Step 3: 3-Phospho-D-glyceroyl phosphate <=> D-Glyceraldehyde 3-phosphate. Reaction R01061 (K649_04365), as in step 6 of module M00001.
Step 4: D-Glyceraldehyde 3-phosphate <=> Glycerone phosphate. Reaction R01015 (tpiA), as in step 5 of module M00001.
Step 5: D-Glyceraldehyde 3-phosphate + Glycerone phosphate <=> D-Fructose 1,6-bisphosphate. Reaction R01068 (K649_06040, K649_08160, K649_06045), as in step 4 of module M00001.
Step 6: D-Fructose 1,6-bisphosphate => D-Fructose 6-phosphate. D-Fructose 1,6-bisphosphate + H2O <=> D-Fructose 6-phosphate + Orthophosphate (R00762, EC 3.1.3.11). Catalysed by fructose-1,6-bisphosphatase II: glpX (K649_14365).
Step 7: D-Fructose 6-phosphate + D-Glyceraldehyde 3-phosphate <=> D-Erythrose 4-phosphate + D-Xylulose 5-phosphate. Reaction R01067 (K649_13420), as in step 1 of module M00007.
Step 8: D-Erythrose 4-phosphate + Glycerone phosphate => Sedoheptulose 1,7-bisphosphate. Sedoheptulose 1,7-bisphosphate <=> Glycerone phosphate + D-Erythrose 4-phosphate (R01829, EC 4.1.2.13). Catalysed by fructose-bisphosphate aldolase, class II: K649_06040, K649_08160; fructose-bisphosphate aldolase, class I: K649_06045.
Step 9: From the product of step 7: D-Erythrose 4-phosphate + D-Fructose 6-phosphate <=> Sedoheptulose 7-phosphate + D-Glyceraldehyde 3-phosphate. Reaction R08575 (K649_06465), as in step 2 of module M00007.
Step 10: From the product of step 8: Sedoheptulose 1,7-bisphosphate => Sedoheptulose 7-phosphate. Reaction R01845. No gene is listed for this step.
Step 11: Sedoheptulose 7-phosphate + D-Glyceraldehyde 3-phosphate <=> D-Ribose 5-phosphate + D-Xylulose 5-phosphate. Reaction R01641 (K649_13420), as in step 3 of module M00007.
Step 12: D-Ribose 5-phosphate <=> D-Ribulose 5-phosphate. Reaction R01056 (K649_06405), as in step 5 of module M00007.
Step 13: From the product of step 11: D-Xylulose 5-phosphate <=> D-Ribulose 5-phosphate. Reaction R01529 (K649_08155), as in step 4 of module M00007.
Step 14: D-Ribulose 5-phosphate => D-Ribulose 1,5-bisphosphate. Reaction R01523. No gene is listed for this step.

[Reductive citrate cycle (Arnon-Buchanan cycle) (module M00173, partly present)]
Step 1: Acetyl-CoA <=> Pyruvate. 2 Reduced ferredoxin + Acetyl-CoA + CO2 + 2 H+ <=> 2 Oxidized ferredoxin + Pyruvate + CoA (R01196, EC 1.2.7.11). Catalysed by 2-oxoglutarate/2-oxoacid ferredoxin oxidoreductase subunit alpha: K649_05290; 2-oxoglutarate/2-oxoacid ferredoxin oxidoreductase subunit beta: K649_05285.
Step 2: Pyruvate => Phosphoenolpyruvate. ATP + Pyruvate + H2O <=> AMP + Phosphoenolpyruvate + Orthophosphate (R00199, EC 2.7.9.2). Catalysed by pyruvate, water dikinase: K649_09655.
Step 3: Phosphoenolpyruvate => Oxaloacetate. Orthophosphate + Oxaloacetate <=> H2O + Phosphoenolpyruvate + CO2 (R00345, EC 4.1.1.31). Catalysed by phosphoenolpyruvate carboxylase: K649_04610.
Step 4: Oxaloacetate <=> (S)-Malate. Reaction R00342 (K649_04530), as in step 6 of module M00012.
Step 5: (S)-Malate <=> Fumarate. (S)-Malate <=> Fumarate + H2O (R01082, EC 4.2.1.2). Catalysed by fumarate hydratase, class II: fumC (K649_14420).
Step 6: Fumarate <=> Succinate. Quinone + Succinate <=> Hydroquinone + Fumarate (R02164, EC 1.3.5.1). Catalysed by succinate dehydrogenase flavoprotein subunit: sdhA (K649_09885); succinate dehydrogenase iron-sulfur subunit: K649_09880.
Step 7: Succinate <=> Succinyl-CoA. ATP + Succinate + CoA <=> ADP + Orthophosphate + Succinyl-CoA (R00405, EC 6.2.1.5). Catalysed by succinyl-CoA synthetase alpha subunit: K649_06490; succinyl-CoA synthetase beta subunit: sucC (K649_06495).
Step 8: Succinyl-CoA <=> 2-Oxoglutarate. 2 Reduced ferredoxin + Succinyl-CoA + CO2 + 2 H+ <=> 2 Oxidized ferredoxin + 2-Oxoglutarate + CoA (R01197, EC 1.2.7.11, 1.2.7.3). Catalysed by 2-oxoglutarate/2-oxoacid ferredoxin oxidoreductase subunit alpha: K649_05290; 2-oxoglutarate/2-oxoacid ferredoxin oxidoreductase subunit beta: K649_05285.
Step 9: 2-Oxoglutarate <=> Isocitrate. Reaction R00267 (K649_05315, K649_15035), as in step 3 of module M00010.
Step 10: Isocitrate => cis-Aconitate. Reaction R01900 (K649_05780), as in step 3 of module M00012.
Step 11: cis-Aconitate => Citrate. Reaction R01325 (K649_05780), as in step 2 of module M00012.
Step 12: Citrate => (3S)-Citryl-CoA. Reaction R01322. No gene is listed for this step.
Step 13: (3S)-Citryl-CoA => Oxaloacetate + Acetyl-CoA. Reaction R00354. No gene is listed for this step.

[Formaldehyde assimilation, serine pathway (module M00346, partly present)]
Step 1: Glycine => L-Serine. 5,10-Methylenetetrahydrofolate + Glycine + H2O <=> Tetrahydrofolate + L-Serine (R00945, EC 2.1.2.1). Catalysed by glycine hydroxymethyltransferase: glyA (K649_07970).
Step 2: L-Serine => Hydroxypyruvate. L-Serine + Glyoxylate <=> Hydroxypyruvate + Glycine (R00588, EC 2.6.1.45). Catalysed by alanine-glyoxylate transaminase / serine-glyoxylate transaminase / serine-pyruvate transaminase: K649_03330.
Step 3: Hydroxypyruvate => D-Glycerate. Reaction R01388. No gene is listed for this step.
Step 4: D-Glycerate => 2-Phospho-D-glycerate. D-Glycerate + ATP <=> 2-Phospho-D-glycerate + ADP (R08572, EC 2.7.1.165). Catalysed by glycerate 2-kinase: K649_08730.
Step 5: 2-Phospho-D-glycerate <=> Phosphoenolpyruvate. Reaction R00658 (eno), as in step 9 of module M00001.
Step 6: Phosphoenolpyruvate => Oxaloacetate. Reaction R00345 (K649_04610), as in step 3 of module M00173.
Step 7: Oxaloacetate <=> (S)-Malate. Reaction R00342 (K649_04530), as in step 6 of module M00012.
Step 8: (S)-Malate => L-Malyl-CoA. Reaction R01256. No gene is listed for this step.
Step 9: L-Malyl-CoA <=> Glyoxylate. Reaction R00473. No gene is listed for this step.
Step 10: Glyoxylate => Glycine. Reaction R00588 (K649_03330), as in step 2 of module M00346.

[Semi-phosphorylative Entner-Doudoroff pathway, gluconate => glycerate-3P (module M00308, partly present)]
Step 1: D-Gluconic acid => 2-Dehydro-3-deoxy-D-gluconate. Reaction R01538. No gene is listed for this step.
Step 2: 2-Dehydro-3-deoxy-D-gluconate => 2-Dehydro-3-deoxy-6-phospho-D-gluconate. ATP + 2-Dehydro-3-deoxy-D-gluconate <=> ADP + 2-Dehydro-3-deoxy-6-phospho-D-gluconate (R01541, EC 2.7.1.45). Catalysed by 2-dehydro-3-deoxygluconokinase: K649_00990.
Step 3: 2-Dehydro-3-deoxy-6-phospho-D-gluconate <=> D-Glyceraldehyde 3-phosphate + Pyruvate (R05605, EC 4.1.2.14). Catalysed by 2-dehydro-3-deoxyphosphogluconate aldolase / (4S)-4-hydroxy-2-oxoglutarate aldolase: K649_00995.
Step 4: D-Glyceraldehyde 3-phosphate <=> 3-Phospho-D-glyceroyl phosphate. Reaction R01061 (K649_04365), as in step 6 of module M00001.
Step 5: 3-Phospho-D-glyceroyl phosphate <=> 3-Phospho-D-glycerate. Reaction R01512 (K649_04360), as in step 7 of module M00001.

[Serine biosynthesis, glycerate-3P => serine (module M00020, partly present)]
Step 1: 3-Phospho-D-glycerate => 3-Phosphonooxypyruvate. 3-Phospho-D-glycerate + NAD+ <=> 3-Phosphonooxypyruvate + NADH + H+ (R01513, EC 1.1.1.95). Catalysed by D-3-phosphoglycerate dehydrogenase / 2-oxoglutarate reductase: K649_00470.
Step 2: 3-Phosphonooxypyruvate => O-Phospho-L-serine. Reaction R04173. No gene is listed for this step.
Step 3: O-Phospho-L-serine => L-Serine. O-Phospho-L-serine + H2O <=> L-Serine + Orthophosphate (R00582, EC 3.1.3.3). Catalysed by phosphoserine phosphatase: K649_13560.

[Propanoyl-CoA metabolism, propanoyl-CoA => succinyl-CoA (module M00741, partly present)]
Step 1: Propanoyl-CoA => (S)-Methylmalonyl-CoA. Reaction R01859. No gene is listed for this step.
Step 2: (S)-Methylmalonyl-CoA => (R)-Methylmalonyl-CoA. (R)-Methylmalonyl-CoA <=> (S)-Methylmalonyl-CoA (R02765, EC 5.1.99.1). Catalysed by methylmalonyl-CoA/ethylmalonyl-CoA epimerase: K649_10790.
Step 3: (R)-Methylmalonyl-CoA <=> Succinyl-CoA (R00833, EC 5.4.99.2). Catalysed by methylmalonyl-CoA mutase, N-terminal domain: K649_03140, K649_04290; methylmalonyl-CoA mutase, C-terminal domain: K649_14690.

[Further reactions]
Acetyl-CoA => Malonyl-CoA. ATP + Acetyl-CoA + HCO3- <=> ADP + Orthophosphate + Malonyl-CoA (R00742, EC 6.4.1.2). Catalysed by acetyl-CoA carboxylase, biotin carboxylase subunit: K649_14840; acetyl-CoA carboxylase carboxyl transferase subunit alpha: K649_11530; acetyl-CoA carboxylase carboxyl transferase subunit beta: K649_11535; acetyl-CoA carboxylase biotin carboxyl carrier protein: K649_14845.
Crotonoyl-CoA <=> (S)-3-Hydroxybutanoyl-CoA. (S)-3-Hydroxybutanoyl-CoA <=> Crotonoyl-CoA + H2O (R03026, EC 4.2.1.150). Catalysed by short-chain-enoyl-CoA hydratase: K649_11110.
(S)-3-Hydroxybutanoyl-CoA <=> Acetoacetyl-CoA. (S)-3-Hydroxybutanoyl-CoA + NAD+ <=> Acetoacetyl-CoA + NADH + H+ (R01975, EC 1.1.1.35). Catalysed by 3-hydroxyacyl-CoA dehydrogenase: K649_15235.
Acetoacetyl-CoA <=> Acetyl-CoA. 2 Acetyl-CoA <=> CoA + Acetoacetyl-CoA (R00238, EC 2.3.1.9). Catalysed by acetyl-CoA C-acetyltransferase: K649_12975.
(R)-3-Hydroxybutanoyl-CoA <=> Crotonoyl-CoA. (R)-3-Hydroxybutanoyl-CoA <=> Crotonoyl-CoA + H2O (R03027, EC 4.2.1.55). Catalysed by 3-hydroxybutyryl-CoA dehydratase: K649_14190.
(2S)-Ethylmalonyl-CoA <=> (2R)-Ethylmalonyl-CoA (R09979, EC 5.1.99.1). Catalysed by methylmalonyl-CoA/ethylmalonyl-CoA epimerase: K649_10790.
Glyoxylate + L-Glutamate => 2-Oxoglutarate + Glycine. Glycine + 2-Oxoglutarate <=> Glyoxylate + L-Glutamate (R00372, EC 2.6.1.44). Catalysed by alanine-glyoxylate transaminase / serine-glyoxylate transaminase / serine-pyruvate transaminase: K649_03330.
Glyoxylate => Glycine. L-Alanine + Glyoxylate <=> Pyruvate + Glycine (R00369, EC 2.6.1.44). Catalysed by alanine-glyoxylate transaminase / serine-glyoxylate transaminase / serine-pyruvate transaminase: K649_03330.
(S)-Malate <=> Pyruvate. (S)-Malate + NAD+ <=> Pyruvate + CO2 + NADH + H+ (R00214, EC 1.1.1.38). Catalysed by malate dehydrogenase (oxaloacetate-decarboxylating): K649_04535.
Acetate => Acetyl-CoA. ATP + Acetate + CoA <=> AMP + Diphosphate + Acetyl-CoA (R00235, EC 6.2.1.1). Catalysed by acetyl-CoA synthetase: K649_06160, K649_06165, K649_06170, K649_11425.
10-Formyltetrahydrofolate => 5,10-Methenyltetrahydrofolate. 5,10-Methenyltetrahydrofolate + H2O <=> 10-Formyltetrahydrofolate + H+ (R01655, EC 3.5.4.9). Catalysed by methylenetetrahydrofolate dehydrogenase (NADP+) / methenyltetrahydrofolate cyclohydrolase: K649_10675.
5,10-Methenyltetrahydrofolate => 5,10-Methylenetetrahydrofolate. 5,10-Methylenetetrahydrofolate + NADP+ <=> 5,10-Methenyltetrahydrofolate + NADPH (R01220, EC 1.5.1.5). Catalysed by methylenetetrahydrofolate dehydrogenase (NADP+) / methenyltetrahydrofolate cyclohydrolase: K649_10675.
5,10-Methylenetetrahydrofolate => 5-Methyltetrahydrofolate. 5-Methyltetrahydrofolate + NAD+ <=> 5,10-Methylenetetrahydrofolate + NADH + H+ (R07168, EC 1.5.1.54). Catalysed by methylenetetrahydrofolate reductase (NADH): K649_02035.
3-Oxopropanoate => Acetyl-CoA. 3-Oxopropanoate + CoA + NAD+ <=> Acetyl-CoA + CO2 + NADH + H+ (R00705, EC 1.2.1.18, 1.2.1.27). Catalysed by malonate-semialdehyde dehydrogenase (acetylating) / methylmalonate-semialdehyde dehydrogenase: K649_03345.
3-Oxopropanoate => Acetyl-CoA. 3-Oxopropanoate + CoA + NADP+ <=> Acetyl-CoA + CO2 + NADPH + H+ (R00706, EC 1.2.1.18). Catalysed by malonate-semialdehyde dehydrogenase (acetylating) / methylmalonate-semialdehyde dehydrogenase: K649_03345.
D-Ribose 5-phosphate <=> 5-Phospho-alpha-D-ribose 1-diphosphate. ATP + D-Ribose 5-phosphate <=> AMP + 5-Phospho-alpha-D-ribose 1-diphosphate (R01049, EC 2.7.6.1). Catalysed by ribose-phosphate pyrophosphokinase: K649_04910, K649_11125.
2-Oxoglutarate <=> L-Glutamate. L-Glutamate + NADP+ + H2O <=> 2-Oxoglutarate + Ammonia + NADPH + H+ (R00248, EC 1.4.1.3). Catalysed by glutamate dehydrogenase (NAD(P)+): K649_01570, K649_01575.
Pyruvate => Acetyl-CoA. Pyruvate + CoA + NAD+ <=> Acetyl-CoA + CO2 + NADH + H+ (R00209, EC 1.2.1.104). Catalysed by pyruvate dehydrogenase E1 component subunit alpha: K649_14975; pyruvate dehydrogenase E1 component subunit beta: K649_14980; pyruvate dehydrogenase E1 component: aceE (K649_02005); dihydrolipoyl dehydrogenase: K649_10915, K649_14900; pyruvate dehydrogenase E2 component (dihydrolipoyllysine-residue acetyltransferase): K649_02010.
4-Hydroxybutanoic acid <=> 4-Hydroxybutyryl-CoA. 4-Hydroxybutanoic acid + Acetyl-CoA <=> 4-Hydroxybutyryl-CoA + Acetate (R05336, EC 2.8.3.-). Catalysed by 4-hydroxybutyrate CoA-transferase: K649_14490.
(S)-3-Hydroxybutanoyl-CoA <=> Acetoacetyl-CoA. (S)-3-Hydroxybutanoyl-CoA + NADP+ <=> Acetoacetyl-CoA + NADPH + H+ (R01976, EC 1.1.1.157). Catalysed by 3-hydroxybutyryl-CoA dehydrogenase: K649_01740, K649_06300.
2-Oxoglutarate => Succinyl-CoA. 2-Oxoglutarate + CoA + NAD+ <=> Succinyl-CoA + CO2 + NADH + H+ (R08549, EC 1.2.1.105). Catalysed by 2-oxoglutarate dehydrogenase E1 component: sucA (K649_14890); dihydrolipoyl dehydrogenase: K649_10915, K649_14900; 2-oxoglutarate dehydrogenase E2 component (dihydrolipoamide succinyltransferase): K649_14895.
alpha-D-Glucose 6-phosphate <=> beta-D-Fructose 6-phosphate (R02740, EC 5.3.1.9). Catalysed by glucose-6-phosphate isomerase: K649_08520.
L-Serine => Ammonia + Pyruvate. L-Serine <=> Pyruvate + Ammonia (R00220, EC 4.3.1.19). Catalysed by threonine dehydratase: K649_07895, K649_08975.

[Modules complete in this genome]
Cysteine biosynthesis, serine => cysteine (M00021)
Citrate cycle, first carbon oxidation, oxaloacetate => 2-oxoglutarate (M00010)
Glyoxylate cycle (M00012)
Glycolysis, core module involving three-carbon compounds (M00002)
PRPP biosynthesis, ribose-5P => PRPP (M00005)
Glycolysis (Embden-Meyerhof pathway), glucose => pyruvate (M00001)
Pentose phosphate pathway, non-oxidative phase, fructose-6P => ribose-5P (M00007)
Glycine cleavage system (M00621)
CAM (Crassulacean acid metabolism), dark (M00168)
Pyruvate oxidation, pyruvate => acetyl-CoA (M00307)
